A KEGG organism pathway
Organism: Corynebacterium suedekumii (Prokaryotes > Bacteria > Actinomycetota > Corynebacterium)
The steps and any description are KEGG's general ones. This genome's genes are matched to them by orthology.
Only part of this genome's gene assignments is listed here.

[Reaction sequence 1 (genes listed for only part of it)]
1) Pyruvate => (S)-2-Acetolactate. (S)-2-Acetolactate + CO2 <=> 2 Pyruvate (R00226, EC 2.2.1.6). Catalysed by acetolactate synthase I/III small subunit: ilvN (QP029_10070).
2) (S)-2-Acetolactate <=> 3-Hydroxy-3-methyl-2-oxobutanoic acid (R05071, EC 1.1.1.86). Catalysed by ketol-acid reductoisomerase: ilvC (QP029_10075).
3) 3-Hydroxy-3-methyl-2-oxobutanoic acid => (R)-2,3-Dihydroxy-3-methylbutanoate. (R)-2,3-Dihydroxy-3-methylbutanoate + NADP+ <=> 3-Hydroxy-3-methyl-2-oxobutanoic acid + NADPH + H+ (R04440, EC 1.1.1.86). Catalysed by ketol-acid reductoisomerase: ilvC.
- Alternative to steps 2-3: (S)-2-Acetolactate => (R)-2,3-Dihydroxy-3-methylbutanoate. (R)-2,3-Dihydroxy-3-methylbutanoate + NADP+ <=> (S)-2-Acetolactate + NADPH + H+ (R04439, EC 1.1.1.86). Catalysed by ketol-acid reductoisomerase: ilvC.
4) (R)-2,3-Dihydroxy-3-methylbutanoate => 3-Methyl-2-oxobutanoic acid. (R)-2,3-Dihydroxy-3-methylbutanoate <=> 3-Methyl-2-oxobutanoic acid + H2O (R04441, EC 4.2.1.9). Catalysed by dihydroxy-acid dehydratase: ilvD (QP029_01275), ilvD (QP029_10050).
5) 3-Methyl-2-oxobutanoic acid <=> L-Valine. Reaction R01214.
6) New starting compound: 2-Oxobutanoate => (S)-2-Aceto-2-hydroxybutanoate. Pyruvate + 2-Oxobutanoate <=> (S)-2-Aceto-2-hydroxybutanoate + CO2 (R08648, EC 2.2.1.6). Catalysed by acetolactate synthase I/III small subunit: ilvN.
7) (S)-2-Aceto-2-hydroxybutanoate <=> (R)-3-Hydroxy-3-methyl-2-oxopentanoate (R05069, EC 1.1.1.86). Catalysed by ketol-acid reductoisomerase: ilvC.
8) (R)-3-Hydroxy-3-methyl-2-oxopentanoate => (R)-2,3-Dihydroxy-3-methylpentanoate. (R)-2,3-Dihydroxy-3-methylpentanoate + NADP+ <=> (R)-3-Hydroxy-3-methyl-2-oxopentanoate + NADPH + H+ (R05068, EC 1.1.1.86). Catalysed by ketol-acid reductoisomerase: ilvC.
9) (R)-2,3-Dihydroxy-3-methylpentanoate => (S)-3-Methyl-2-oxopentanoic acid. (R)-2,3-Dihydroxy-3-methylpentanoate <=> (S)-3-Methyl-2-oxopentanoic acid + H2O (R05070, EC 4.2.1.9). Catalysed by dihydroxy-acid dehydratase: ilvD.
10) (S)-3-Methyl-2-oxopentanoic acid <=> L-Isoleucine. Reaction R02199.

[Reaction sequence 2]
1) L-Glutamate => N-Acetyl-L-glutamate. Acetyl-CoA + L-Glutamate <=> CoA + N-Acetyl-L-glutamate (R00259, EC 2.3.1.1). Catalysed by glutamate N-acetyltransferase / amino-acid N-acetyltransferase: argJ (QP029_10485); N-acetylglutamate synthase: QP029_02470.
2) N-Acetyl-L-glutamate => N-Acetyl-L-glutamate 5-phosphate. ATP + N-Acetyl-L-glutamate <=> ADP + N-Acetyl-L-glutamate 5-phosphate (R02649, EC 2.7.2.8). Catalysed by acetylglutamate kinase: argB (QP029_10490).
3) N-Acetyl-L-glutamate 5-phosphate => N-Acetyl-L-glutamate 5-semialdehyde. N-Acetyl-L-glutamate 5-semialdehyde + Orthophosphate + NADP+ <=> N-Acetyl-L-glutamate 5-phosphate + NADPH + H+ (R03443, EC 1.2.1.38). Catalysed by N-acetyl-gamma-glutamyl-phosphate reductase: argC (QP029_10480).
4) N-Acetyl-L-glutamate 5-semialdehyde => N-Acetylornithine. N-Acetylornithine + 2-Oxoglutarate <=> N-Acetyl-L-glutamate 5-semialdehyde + L-Glutamate (R02283, EC 2.6.1.11). Catalysed by acetylornithine/N-succinyldiaminopimelate aminotransferase: QP029_10495.
5) N-Acetylornithine => L-Ornithine. N-Acetylornithine + L-Glutamate <=> L-Ornithine + N-Acetyl-L-glutamate (R02282, EC 2.3.1.35). Catalysed by glutamate N-acetyltransferase / amino-acid N-acetyltransferase: argJ.

[Reaction sequence 3 (genes listed for only part of it)]
1) Oxaloacetate + Acetyl-CoA => Citrate. Citrate + CoA <=> Acetyl-CoA + H2O + Oxaloacetate (R00351, EC 2.3.3.5). Catalysed by 2-methylcitrate synthase: QP029_06650.
2) Citrate => Isocitrate. Citrate <=> cis-Aconitate + H2O (R01325, EC 4.2.1.3). Catalysed by aconitate hydratase A / 2-methylisocitrate dehydratase: acnA (QP029_11145). Then: Isocitrate <=> cis-Aconitate + H2O (R01900, EC 4.2.1.3). Catalysed by aconitate hydratase A / 2-methylisocitrate dehydratase: acnA. Alternatively: Citrate <=> Isocitrate (R01324, EC 4.2.1.3). Catalysed by aconitate hydratase A / 2-methylisocitrate dehydratase: acnA.
3) Isocitrate => 2-Oxoglutarate. Reaction R01899 then R00268 or R00267 or R00709.

[Reaction sequence 4 (genes listed for only part of it)]
1) 3-Methyl-2-oxobutanoic acid + Acetyl-CoA => alpha-Isopropylmalate. alpha-Isopropylmalate + CoA <=> Acetyl-CoA + 3-Methyl-2-oxobutanoic acid + H2O (R01213, EC 2.3.3.13). Catalysed by 2-isopropylmalate synthase: leuA (QP029_04925).
2) alpha-Isopropylmalate => (2R,3S)-3-Isopropylmalate. alpha-Isopropylmalate <=> 2-Isopropylmaleate + H2O (R03968, EC 4.2.1.33). Catalysed by 3-isopropylmalate/(R)-2-methylmalate dehydratase large subunit: leuC (QP029_10230); 3-isopropylmalate/(R)-2-methylmalate dehydratase small subunit: leuD (QP029_10235). Then: (2R,3S)-3-Isopropylmalate <=> 2-Isopropylmaleate + H2O (R04001, EC 4.2.1.33). Catalysed by 3-isopropylmalate/(R)-2-methylmalate dehydratase large subunit: leuC; 3-isopropylmalate/(R)-2-methylmalate dehydratase small subunit: leuD.
3) (2R,3S)-3-Isopropylmalate => 4-Methyl-2-oxopentanoate. Reaction R04426 then R01652.

[Further reactions]
- (R)-2-Methylmalate => 2-Methylmaleate. (R)-2-Methylmalate <=> 2-Methylmaleate + H2O (R03896, EC 4.2.1.35). Catalysed by 3-isopropylmalate/(R)-2-methylmalate dehydratase large subunit: leuC; 3-isopropylmalate/(R)-2-methylmalate dehydratase small subunit: leuD.
- 2-Methylmaleate => D-erythro-3-Methylmalate. 2-Methylmaleate + H2O <=> D-erythro-3-Methylmalate (R03898, EC 4.2.1.35). Catalysed by 3-isopropylmalate/(R)-2-methylmalate dehydratase large subunit: leuC; 3-isopropylmalate/(R)-2-methylmalate dehydratase small subunit: leuD.
- 2-Oxoglutarate <=> L-Glutamate. L-Alanine + 2-Oxoglutarate <=> Pyruvate + L-Glutamate (R00258, EC 2.6.1.2). Catalysed by alanine-synthesizing transaminase: QP029_02990.
- 2-Oxoglutarate => Succinyl-CoA. 2-Oxoglutarate + CoA + NAD+ <=> Succinyl-CoA + CO2 + NADH + H+ (R08549, EC 1.2.1.105). Catalysed by dihydrolipoyl dehydrogenase: lpdA (QP029_05320); multifunctional 2-oxoglutarate metabolism enzyme: QP029_09295.
- 2-Oxoadipate => Glutaryl-CoA. 2-Oxoadipate + CoA + NAD+ <=> Glutaryl-CoA + CO2 + NADH + H+ (R01933, EC 1.2.1.-). Catalysed by dihydrolipoyl dehydrogenase: lpdA.
- Pyruvate => Acetyl-CoA. Pyruvate + CoA + NAD+ <=> Acetyl-CoA + CO2 + NADH + H+ (R00209, EC 1.2.1.104). Catalysed by pyruvate dehydrogenase E1 component: aceE (QP029_13575); dihydrolipoyl dehydrogenase: lpdA; pyruvate dehydrogenase E2 component (dihydrolipoyllysine-residue acetyltransferase): sucB (QP029_13290).
- 3-Methyl-2-oxobutanoic acid => 2-Methylpropanoyl-CoA. 3-Methyl-2-oxobutanoic acid + CoA + NAD+ <=> 2-Methylpropanoyl-CoA + CO2 + NADH + H+ (R01210, EC 1.2.1.25). Catalysed by dihydrolipoyl dehydrogenase: lpdA.
- (S)-3-Methyl-2-oxopentanoic acid => (S)-2-Methylbutanoyl-CoA. (S)-3-Methyl-2-oxopentanoic acid + CoA + NAD+ <=> (S)-2-Methylbutanoyl-CoA + CO2 + NADH + H+ (R03171, EC 1.2.1.25). Catalysed by dihydrolipoyl dehydrogenase: lpdA.
- alpha-Isopropylmalate => (2R,3S)-3-Isopropylmalate. (2R,3S)-3-Isopropylmalate <=> alpha-Isopropylmalate (R10170, EC 4.2.1.33). Catalysed by 3-isopropylmalate/(R)-2-methylmalate dehydratase large subunit: leuC; 3-isopropylmalate/(R)-2-methylmalate dehydratase small subunit: leuD.
- 4-Methyl-2-oxopentanoate => 3-Methylbutanoyl-CoA. 4-Methyl-2-oxopentanoate + CoA + NAD+ <=> 3-Methylbutanoyl-CoA + CO2 + NADH + H+ (R01651, EC 1.2.1.25). Catalysed by dihydrolipoyl dehydrogenase: lpdA.
- 2-(2'-Methylthio)ethylmalic acid <=> 3-(2'-Methylthio)ethylmalic acid (R08620, EC 4.2.1.170). Catalysed by 3-isopropylmalate/(R)-2-methylmalate dehydratase large subunit: leuC.
- 2-(3'-Methylthio)propylmalic acid <=> 3-(3'-Methylthio)propylmalic acid (R08624, EC 4.2.1.170). Catalysed by 3-isopropylmalate/(R)-2-methylmalate dehydratase large subunit: leuC.
- 2-(4'-Methylthio)butylmalic acid <=> 3-(4'-Methylthio)butylmalic acid (R08628, EC 4.2.1.170). Catalysed by 3-isopropylmalate/(R)-2-methylmalate dehydratase large subunit: leuC.
- 2-(5'-Methylthio)pentylmalic acid <=> 3-(5'-Methylthio)pentylmalic acid (R08634, EC 4.2.1.170). Catalysed by 3-isopropylmalate/(R)-2-methylmalate dehydratase large subunit: leuC.
- 2-(6'-Methylthio)hexylmalic acid <=> 3-(6'-Methylthio)hexylmalic acid (R08641, EC 4.2.1.170). Catalysed by 3-isopropylmalate/(R)-2-methylmalate dehydratase large subunit: leuC.
- 2-(7'-Methylthio)heptylmalic acid <=> 3-(7'-Methylthio)heptylmalic acid (R08645, EC 4.2.1.170). Catalysed by 3-isopropylmalate/(R)-2-methylmalate dehydratase large subunit: leuC.

The pathway described above: 2-Oxocarboxylic acid metabolism - Corynebacterium suedekumii
KEGG pathway csue01210
Class: Pathway map

[Modules complete in this genome]
- Valine/isoleucine biosynthesis, pyruvate => valine / 2-oxobutanoate => isoleucine (M00019)
- Ornithine biosynthesis, glutamate => ornithine (M00028)
- Citrate cycle, first carbon oxidation, oxaloacetate => 2-oxoglutarate (M00010)
- Citrate cycle, second carbon oxidation, 2-oxoglutarate => oxaloacetate (M00011)
- Leucine biosynthesis, 2-oxoisovalerate => 2-oxoisocaproate (M00432)
- Pyruvate oxidation, pyruvate => acetyl-CoA (M00307)
